Pinene, camphor and geraniol degradation - Actinoplanes sp. L3-i22
KEGG pathway actl00907
Organism: Actinoplanes sp. L3-i22 (Prokaryotes > Bacteria > Actinomycetota > Actinoplanes)
Projected from a reference pathway through KEGG orthologs, so not all of it need apply to this organism.
Only part of this genome's gene assignments is listed here.
Class: Metabolism > Metabolism of terpenoids and polyketides

## Reactions
- 3-Hydroxy-3-(4-methylpent-3-en-1-yl)glutaryl-CoA => 7-Methyl-3-oxo-6-octenoyl-CoA. 3-Hydroxy-3-(4-methylpent-3-en-1-yl)glutaryl-CoA <=> 7-Methyl-3-oxo-6-octenoyl-CoA + Acetate (R08090, EC 4.1.3.4). Catalysed by hydroxymethylglutaryl-CoA lyase: hmgL (L3i22_023510), L3i22_079870.
- 7-Methyl-3-oxo-6-octenoyl-CoA => 5-Methylhex-4-enoyl-CoA. 7-Methyl-3-oxo-6-octenoyl-CoA + CoA <=> 5-Methylhex-4-enoyl-CoA + Acetyl-CoA (R08091, EC 2.3.1.16). Catalysed by acetyl-CoA acyltransferase: fadA (L3i22_054300), atoB (L3i22_084130), atoB (L3i22_084220), fadA (L3i22_094090).
- (2E)-5-Methylhexa-2,4-dienoyl-CoA => 3-Hydroxy-5-methylhex-4-enoyl-CoA. (2E)-5-Methylhexa-2,4-dienoyl-CoA + H2O <=> 3-Hydroxy-5-methylhex-4-enoyl-CoA (R08093, EC 4.2.1.17). Catalysed by enoyl-CoA hydratase: L3i22_097270; 3-hydroxyacyl-CoA dehydrogenase / enoyl-CoA hydratase / 3-hydroxybutyryl-CoA epimerase: L3i22_022170, L3i22_027370.
- 3-Hydroxy-5-methylhex-4-enoyl-CoA => 5-Methyl-3-oxo-4-hexenoyl-CoA. 3-Hydroxy-5-methylhex-4-enoyl-CoA + NAD+ <=> 5-Methyl-3-oxo-4-hexenoyl-CoA + NADH + H+ (R08094, EC 1.1.1.35). Catalysed by 3-hydroxyacyl-CoA dehydrogenase / enoyl-CoA hydratase / 3-hydroxybutyryl-CoA epimerase: L3i22_022170, L3i22_027370.
- 5-Methyl-3-oxo-4-hexenoyl-CoA => 3-Methylcrotonyl-CoA. 5-Methyl-3-oxo-4-hexenoyl-CoA + CoA <=> 3-Methylcrotonyl-CoA + Acetyl-CoA (R08095, EC 2.3.1.16). Catalysed by acetyl-CoA acyltransferase: fadA, atoB.
- cis-2-Methyl-5-isopropylhexa-2,5-dienoyl-CoA => 3-Hydroxy-2,6-dimethyl-5-methylene-heptanoyl-CoA. cis-2-Methyl-5-isopropylhexa-2,5-dienoyl-CoA + H2O <=> 3-Hydroxy-2,6-dimethyl-5-methylene-heptanoyl-CoA (R06411, EC 4.2.1.17). Catalysed by enoyl-CoA hydratase: L3i22_097270; 3-hydroxyacyl-CoA dehydrogenase / enoyl-CoA hydratase / 3-hydroxybutyryl-CoA epimerase: L3i22_022170, L3i22_027370.
- trans-2-Methyl-5-isopropylhexa-2,5-dienoyl-CoA => 3-Hydroxy-2,6-dimethyl-5-methylene-heptanoyl-CoA. trans-2-Methyl-5-isopropylhexa-2,5-dienoyl-CoA + H2O <=> 3-Hydroxy-2,6-dimethyl-5-methylene-heptanoyl-CoA (R06412, EC 4.2.1.17). Catalysed by enoyl-CoA hydratase: L3i22_097270; 3-hydroxyacyl-CoA dehydrogenase / enoyl-CoA hydratase / 3-hydroxybutyryl-CoA epimerase: L3i22_022170, L3i22_027370.
